One subsystem of MEint6647_SEED_model (celawson87/reverseEcology), a genome-scale metabolic model of an organism or community that the file does not name: 6 reactions and 6 genes.
The model file names no subsystems; reactions are grouped by the subsystem or pathway that their identifiers have in BiGG, VMH, KEGG or MetaCyc, so a group may be only a fragment of its pathway.

1. (S)-lactaldehyde:NAD+ oxidoreductase, EC 1.2.1.21
   L-Lactaldehyde + H2O + NAD <-> 2 H+ + L-Lactate + NADH  (cytosol_0)
   Genes: MEint6647_CDS_1488

2. (S)-Lactate:ferricytochrome-c 2-oxidoreductase, EC 1.1.2.3
   L-Lactate + 2 Cytochrome c3+ <-> 2 H+ + Pyruvate + 2 Cytochrome c2+  (cytosol_0)
   Genes: MEint6647_CDS_1774

3. ATP:pyruvate,orthophosphate phosphotransferase, EC 2.7.9.1
   H+ + ATP + Pyruvate + Phosphate <-> AMP + PPi + Phosphoenolpyruvate  (cytosol_0)
   Genes: MEint6647_CDS_1711

4. L-Malate glyoxylate-lyase (CoA-acetylating), EC 2.3.3.9
   H2O + Glyoxalate + Acetyl-CoA -> L-Malate + H+ + CoA  (cytosol_0)
   Genes: MEint6647_CDS_1808

5. S-(2-Hydroxyacyl)glutathione hydrolase, EC 3.1.2.6
   H2O + (R)-S-Lactoylglutathione -> H+ + GSH + D-Lactate  (cytosol_0)
   Genes: MEint6647_CDS_983

6. Oxaloacetate carboxy-lyase, EC 4.1.1.3
   H+ + Oxaloacetate -> Pyruvate + CO2  (cytosol_0)
   Genes: MEint6647_CDS_1202

Genes: MEint6647_CDS_1488, MEint6647_CDS_1808, MEint6647_CDS_983, MEint6647_CDS_1202, MEint6647_CDS_1774, MEint6647_CDS_1711

Subsystem: Pyruvate metabolism